Biosynthesis of cofactors - Roseovarius pelagicus (part 2 of 2)
KEGG pathway rpel01240
Organism: Roseovarius pelagicus (Prokaryotes > Bacteria > Alphaproteobacteria > Roseovarius)
The steps and any description are KEGG's general ones. This genome's genes are matched to them by orthology.

Tetrahydrofolate biosynthesis, mediated by ribA and trpF, GTP => THF (module M00840, partly present)
5) 6-(Hydroxymethyl)-7,8-dihydropterin => 6-Hydroxymethyl-7,8-dihydropterin diphosphate. ATP + 6-(Hydroxymethyl)-7,8-dihydropterin <=> AMP + 6-Hydroxymethyl-7,8-dihydropterin diphosphate (R03503, EC 2.7.6.3). Catalysed by 2-amino-4-hydroxy-6-hydroxymethyldihydropteridine diphosphokinase: folK (N7U68_07605).
6) From the product of step 4: 6-(Hydroxymethyl)-7,8-dihydropterin => Dihydropteroate. 6-(Hydroxymethyl)-7,8-dihydropterin + 4-Aminobenzoate <=> Dihydropteroate + H2O (R03066, EC 2.5.1.15). Catalysed by dihydropteroate synthase: folP (N7U68_14635).
7) From the product of step 5: 6-Hydroxymethyl-7,8-dihydropterin diphosphate => Dihydropteroate. 6-Hydroxymethyl-7,8-dihydropterin diphosphate + 4-Aminobenzoate <=> Diphosphate + Dihydropteroate (R03067, EC 2.5.1.15). Catalysed by dihydropteroate synthase: folP.
8) Dihydropteroate => Dihydrofolate. ATP + Dihydropteroate + L-Glutamate <=> ADP + Orthophosphate + Dihydrofolate (R02237, EC 6.3.2.12, 6.3.2.17). Catalysed by dihydrofolate synthase / folylpolyglutamate synthase: N7U68_09440.
9) Dihydrofolate <=> Tetrahydrofolate. Tetrahydrofolate + NAD+ <=> Dihydrofolate + NADH + H+ (R00936, EC 1.5.1.3). Catalysed by dihydrofolate reductase: N7U68_17810. Alternatively: Tetrahydrofolate + NADP+ <=> Dihydrofolate + NADPH + H+ (R00939, EC 1.5.1.3). Catalysed by dihydrofolate reductase: N7U68_17810.

Riboflavin biosynthesis, plants and bacteria, GTP => riboflavin/FMN/FAD (module M00125, partly present)
1) GTP => 2,5-Diamino-6-(5-phospho-D-ribosylamino)pyrimidin-4(3H)-one. Reaction R00425 (ribA, ribB), as in step 1 of module M00840.
2) 2,5-Diamino-6-(5-phospho-D-ribosylamino)pyrimidin-4(3H)-one => 5-Amino-6-(5'-phosphoribosylamino)uracil. Reaction R03459. No gene is listed for this step.
3) 5-Amino-6-(5'-phosphoribosylamino)uracil => 5-Amino-6-(5'-phospho-D-ribitylamino)uracil. Reaction R03458. No gene is listed for this step.
4) 5-Amino-6-(5'-phospho-D-ribitylamino)uracil => 5-Amino-6-(1-D-ribitylamino)uracil. Reaction R07280. No gene is listed for this step.
5) New starting compound: D-Ribulose 5-phosphate => L-3,4-Dihydroxybutan-2-one 4-phosphate. D-Ribulose 5-phosphate <=> L-3,4-Dihydroxybutan-2-one 4-phosphate + Formate (R07281, EC 4.1.99.12). Catalysed by 3,4-dihydroxy 2-butanone 4-phosphate synthase / GTP cyclohydrolase II: ribB.
6) 5-Amino-6-(1-D-ribitylamino)uracil + L-3,4-Dihydroxybutan-2-one 4-phosphate => 6,7-Dimethyl-8-(D-ribityl)lumazine. 5-Amino-6-(1-D-ribitylamino)uracil + L-3,4-Dihydroxybutan-2-one 4-phosphate <=> 6,7-Dimethyl-8-(D-ribityl)lumazine + 2 H2O + Orthophosphate (R04457, EC 2.5.1.78). Catalysed by 6,7-dimethyl-8-ribityllumazine synthase: N7U68_05905, N7U68_13880.
7) 6,7-Dimethyl-8-(D-ribityl)lumazine => Riboflavin. 2 6,7-Dimethyl-8-(D-ribityl)lumazine <=> Riboflavin + 5-Amino-6-(1-D-ribitylamino)uracil (R00066, EC 2.5.1.9). Catalysed by riboflavin synthase: N7U68_17720.
8) Riboflavin => FMN. ATP + Riboflavin <=> ADP + FMN (R00549, EC 2.7.1.26). Catalysed by riboflavin kinase / FMN adenylyltransferase: N7U68_16210.
9) FMN => FAD. ATP + FMN <=> Diphosphate + FAD (R00161, EC 2.7.7.2). Catalysed by riboflavin kinase / FMN adenylyltransferase: N7U68_16210.

De novo pyrimidine biosynthesis, glutamine (+ PRPP) => UMP (module M00051, partly present)
1) L-Glutamine => Carbamoyl phosphate. 2 ATP + L-Glutamine + HCO3- + H2O <=> 2 ADP + Orthophosphate + L-Glutamate + Carbamoyl phosphate (R00575, EC 6.3.5.5). Catalysed by carbamoyl-phosphate synthase large subunit: carB (N7U68_07030); carbamoyl-phosphate synthase small subunit: carA (N7U68_09765).
2) Carbamoyl phosphate => N-Carbamoyl-L-aspartate. Carbamoyl phosphate + L-Aspartate <=> Orthophosphate + N-Carbamoyl-L-aspartate (R01397, EC 2.1.3.2). Catalysed by aspartate carbamoyltransferase catalytic subunit: N7U68_10705.
3) N-Carbamoyl-L-aspartate => (S)-Dihydroorotate. (S)-Dihydroorotate + H2O <=> N-Carbamoyl-L-aspartate (R01993, EC 3.5.2.3). Catalysed by dihydroorotase: pyrC (N7U68_02435), pyrC (N7U68_10725).
4) (S)-Dihydroorotate => Orotate. (S)-Dihydroorotate + Quinone <=> Orotate + Hydroquinone (R01868, EC 1.3.5.2). Catalysed by dihydroorotate dehydrogenase: N7U68_17990.
5) Orotate + 5-Phospho-alpha-D-ribose 1-diphosphate => Orotidine 5'-phosphate. Orotidine 5'-phosphate + Diphosphate <=> Orotate + 5-Phospho-alpha-D-ribose 1-diphosphate (R01870, EC 2.4.2.10). Catalysed by orotate phosphoribosyltransferase: N7U68_02430.
6) Orotidine 5'-phosphate => UMP. Orotidine 5'-phosphate <=> UMP + CO2 (R00965, EC 4.1.1.23). Catalysed by orotidine-5'-phosphate decarboxylase: pyrF (N7U68_12970).

Ubiquinone biosynthesis, prokaryotes, chorismate (+ polyprenyl-PP) => ubiquinol (module M00117, partly present)
1) Chorismate <=> 4-Hydroxybenzoate. Reaction R01302. No gene is listed for this step.
2) 4-Hydroxybenzoate + all-trans-Polyprenyl diphosphate => 4-Hydroxy-3-polyprenylbenzoate. all-trans-Polyprenyl diphosphate + 4-Hydroxybenzoate <=> 4-Hydroxy-3-polyprenylbenzoate + Diphosphate (R05000, EC 2.5.1.39). Catalysed by 4-hydroxybenzoate polyprenyltransferase: ubiA (N7U68_14205).
3) 4-Hydroxy-3-polyprenylbenzoate => 2-Polyprenylphenol. Reaction R04985. No gene is listed for this step.
4) 2-Polyprenylphenol => 2-Polyprenyl-6-hydroxyphenol. Reaction R08768. No gene is listed for this step.
5) 2-Polyprenyl-6-hydroxyphenol => 2-Polyprenyl-6-methoxyphenol. 2-Polyprenyl-6-hydroxyphenol + S-Adenosyl-L-methionine <=> 2-Polyprenyl-6-methoxyphenol + S-Adenosyl-L-homocysteine (R08769, EC 2.1.1.222). Catalysed by 2-polyprenyl-6-hydroxyphenyl methylase / 3-demethylubiquinone-9 3-methyltransferase: ubiG (N7U68_12375).
6) 2-Polyprenyl-6-methoxyphenol => 2-Methoxy-6-all-trans-polyprenyl-1,4-benzoquinol. 2-Polyprenyl-6-methoxyphenol + Oxygen <=> 2-Methoxy-6-all-trans-polyprenyl-1,4-benzoquinol + H2O (R12658, EC 1.14.13.-). Catalysed by 2-octaprenyl-6-methoxyphenol hydroxylase: N7U68_14605, N7U68_15270.
7) 2-Methoxy-6-all-trans-polyprenyl-1,4-benzoquinol => 5-Methoxy-2-methyl-3-(all-trans-polyprenyl)benzene-1,4-diol. S-Adenosyl-L-methionine + 2-Methoxy-6-all-trans-polyprenyl-1,4-benzoquinol <=> S-Adenosyl-L-homocysteine + 5-Methoxy-2-methyl-3-(all-trans-polyprenyl)benzene-1,4-diol (R09737, EC 2.1.1.201). Catalysed by demethylmenaquinone methyltransferase / 2-methoxy-6-polyprenyl-1,4-benzoquinol methylase: ubiE (N7U68_14500).
8) 5-Methoxy-2-methyl-3-(all-trans-polyprenyl)benzene-1,4-diol => 3-Demethylubiquinol. Reaction R12067. No gene is listed for this step.
9) 3-Demethylubiquinol => Ubiquinol. S-Adenosyl-L-methionine + 3-Demethylubiquinol <=> S-Adenosyl-L-homocysteine + Ubiquinol (R12657, EC 2.1.1.64). Catalysed by 2-polyprenyl-6-hydroxyphenyl methylase / 3-demethylubiquinone-9 3-methyltransferase: ubiG.

Pyridoxal phosphate biosynthesis, erythrose-4P => pyridoxal-P (module M00124, partly present)
1) D-Erythrose 4-phosphate <=> 4-Phospho-D-erythronate. Reaction R01825. No gene is listed for this step.
2) 4-Phospho-D-erythronate <=> 2-Oxo-3-hydroxy-4-phosphobutanoate. Reaction R04210. No gene is listed for this step.
3) 2-Oxo-3-hydroxy-4-phosphobutanoate <=> O-Phospho-4-hydroxy-L-threonine. O-Phospho-4-hydroxy-L-threonine + 2-Oxoglutarate <=> 2-Oxo-3-hydroxy-4-phosphobutanoate + L-Glutamate (R05085, EC 2.6.1.52). Catalysed by phosphoserine aminotransferase: N7U68_13865.
4) O-Phospho-4-hydroxy-L-threonine => 2-Amino-3-oxo-4-phosphonooxybutyrate. O-Phospho-4-hydroxy-L-threonine + NAD+ <=> 2-Amino-3-oxo-4-phosphonooxybutyrate + NADH + H+ (R05681, EC 1.1.1.262). Catalysed by 4-hydroxythreonine-4-phosphate dehydrogenase: pdxA (N7U68_03555).
5) 2-Amino-3-oxo-4-phosphonooxybutyrate => 3-Amino-2-oxopropyl phosphate. 2-Amino-3-oxo-4-phosphonooxybutyrate <=> 3-Amino-2-oxopropyl phosphate + CO2 (R07406, EC 1.1.1.262). Catalysed by 4-hydroxythreonine-4-phosphate dehydrogenase: pdxA.
6) 3-Amino-2-oxopropyl phosphate => Pyridoxine phosphate. 3-Amino-2-oxopropyl phosphate + 1-Deoxy-D-xylulose 5-phosphate <=> Pyridoxine phosphate + Orthophosphate + 2 H2O (R05838, EC 2.6.99.2). Catalysed by pyridoxine 5-phosphate synthase: N7U68_07585.
7) Pyridoxine phosphate => Pyridoxal phosphate. Pyridoxine phosphate + Oxygen <=> Hydrogen peroxide + Pyridoxal phosphate (R00278, EC 1.4.3.5). Catalysed by pyridoxamine 5'-phosphate oxidase: pdxH (N7U68_04415).

Pantothenate biosynthesis, valine/L-aspartate => pantothenate (module M00119, partly present)
1) L-Valine <=> 3-Methyl-2-oxobutanoic acid. L-Valine + 2-Oxoglutarate <=> 3-Methyl-2-oxobutanoic acid + L-Glutamate (R01214, EC 2.6.1.42). Catalysed by branched-chain amino acid aminotransferase: N7U68_06725, N7U68_09885, N7U68_11035.
2) 3-Methyl-2-oxobutanoic acid => 2-Dehydropantoate. 5,10-Methylenetetrahydrofolate + 3-Methyl-2-oxobutanoic acid + H2O <=> Tetrahydrofolate + 2-Dehydropantoate (R01226, EC 2.1.2.11). Catalysed by 3-methyl-2-oxobutanoate hydroxymethyltransferase: panB (N7U68_13845).
3) 2-Dehydropantoate => (R)-Pantoate. (R)-Pantoate + NADP+ <=> 2-Dehydropantoate + NADPH + H+ (R02472, EC 1.1.1.169). Catalysed by 2-dehydropantoate 2-reductase: N7U68_19150.
4) New starting compound: L-Aspartate => beta-Alanine. Reaction R00489. No gene is listed for this step.
5) (R)-Pantoate + beta-Alanine => Pantothenate. ATP + (R)-Pantoate + beta-Alanine <=> AMP + Diphosphate + Pantothenate (R02473, EC 6.3.2.1). Catalysed by pantoate--beta-alanine ligase: panC (N7U68_13850).

Adenine ribonucleotide biosynthesis, IMP => ADP,ATP (module M00049, partly present)
1) IMP => N6-(1,2-Dicarboxyethyl)-AMP. GTP + IMP + L-Aspartate <=> GDP + Orthophosphate + N6-(1,2-Dicarboxyethyl)-AMP (R01135, EC 6.3.4.4). Catalysed by adenylosuccinate synthase: N7U68_06000.
2) N6-(1,2-Dicarboxyethyl)-AMP => AMP. N6-(1,2-Dicarboxyethyl)-AMP <=> Fumarate + AMP (R01083, EC 4.3.2.2). Catalysed by adenylosuccinate lyase: purB (N7U68_16970).
3) AMP => ADP. ATP + AMP <=> 2 ADP (R00127, EC 2.7.4.3). Catalysed by adenylate kinase: N7U68_07125.
4) ADP => ATP. Reaction R00331. No gene is listed for this step.

Pyrimidine ribonucleotide biosynthesis, UMP => UDP/UTP,CDP/CTP (module M00052, partly present)
1) UMP <=> UDP. ATP + UMP <=> ADP + UDP (R00158, EC 2.7.4.22). Catalysed by uridylate kinase: pyrH (N7U68_03375).
2) UDP <=> UTP. Reaction R00156. No gene is listed for this step.
3) UTP => CTP. ATP + UTP + Ammonia <=> ADP + Orthophosphate + CTP (R00571, EC 6.3.4.2). Catalysed by CTP synthase: N7U68_06015. Alternatively: ATP + UTP + L-Glutamine + H2O <=> ADP + Orthophosphate + CTP + L-Glutamate (R00573, EC 6.3.4.2). Catalysed by CTP synthase: N7U68_06015.
4) CTP <=> CDP. Reaction R00570. No gene is listed for this step.

Further reactions
* 1-Deoxy-D-xylulose 5-phosphate + Iminoglycine + Thiocarboxy-[sulfur-carrier protein] => 2-[(2R,5Z)-2-Carboxy-4-methylthiazol-5(2H)-ylidene]ethyl phosphate. 1-Deoxy-D-xylulose 5-phosphate + Iminoglycine + Thiocarboxy-[sulfur-carrier protein] <=> 2-[(2R,5Z)-2-Carboxy-4-methylthiazol-5(2H)-ylidene]ethyl phosphate + Sulfur-carrier protein + 2 H2O (R10247, EC 2.8.1.10). Catalysed by thiazole synthase: N7U68_19510.
* 4-Amino-2-methyl-5-(phosphooxymethyl)pyrimidine => 4-Amino-5-hydroxymethyl-2-methylpyrimidine diphosphate. ATP + 4-Amino-2-methyl-5-(phosphooxymethyl)pyrimidine <=> ADP + 4-Amino-5-hydroxymethyl-2-methylpyrimidine diphosphate (R04509, EC 2.7.4.7). Catalysed by hydroxymethylpyrimidine/phosphomethylpyrimidine kinase: thiD (N7U68_19495).
* 4-Amino-5-hydroxymethyl-2-methylpyrimidine diphosphate + 2-(2-Carboxy-4-methylthiazol-5-yl)ethyl phosphate => Thiamin monophosphate. 4-Amino-5-hydroxymethyl-2-methylpyrimidine diphosphate + 2-(2-Carboxy-4-methylthiazol-5-yl)ethyl phosphate <=> Thiamin monophosphate + Diphosphate + CO2 (R10712, EC 2.5.1.3). Catalysed by thiamine-phosphate pyrophosphorylase: N7U68_04185, thiE (N7U68_12510), N7U68_19515.
* Demethylmenaquinol => Menaquinol. Demethylmenaquinol + S-Adenosyl-L-methionine <=> Menaquinol + S-Adenosyl-L-homocysteine (R09736, EC 2.1.1.163). Catalysed by demethylmenaquinone methyltransferase / 2-methoxy-6-polyprenyl-1,4-benzoquinol methylase: ubiE.
* Coproporphyrin III => Fe-coproporphyrin III. Fe-coproporphyrin III + 2 H+ <=> Coproporphyrin III + Fe2+ (R11329, EC 4.99.1.9). Catalysed by protoporphyrin/coproporphyrin ferrochelatase: hemH.
* L-Formylkynurenine => L-Kynurenine. L-Formylkynurenine + H2O <=> Formate + L-Kynurenine (R01959, EC 3.5.1.9). Catalysed by arylformamidase: N7U68_00890.
* Nicotinate D-ribonucleotide => Deamino-NAD+. ATP + Nicotinate D-ribonucleotide <=> Diphosphate + Deamino-NAD+ (R03005, EC 2.7.7.18). Catalysed by nicotinate-nucleotide adenylyltransferase: N7U68_15685.
* Deamino-NAD+ => NAD+. ATP + Deamino-NAD+ + Ammonia <=> AMP + Diphosphate + NAD+ (R00189, EC 6.3.1.5). Catalysed by NAD+ synthase: N7U68_15585.
* Glycine => Iminoglycine. Glycine + Oxygen <=> Iminoglycine + Hydrogen peroxide (R07463, EC 1.4.3.19). Catalysed by glycine oxidase: N7U68_19500.
* Glycine => 5-Aminolevulinate. Succinyl-CoA + Glycine <=> 5-Aminolevulinate + CoA + CO2 (R00830, EC 2.3.1.37). Catalysed by 5-aminolevulinate synthase: hemA (N7U68_20005).
* Sirohydrochlorin => Siroheme. Siroheme + 2 H+ <=> Fe2+ + Sirohydrochlorin (R02864, EC 4.99.1.4). Catalysed by uroporphyrin-III C-methyltransferase / precorrin-2 dehydrogenase / sirohydrochlorin ferrochelatase: N7U68_02495.
* D-Glucose 1-phosphate => UDP-glucose. UTP + D-Glucose 1-phosphate <=> Diphosphate + UDP-glucose (R00289, EC 2.7.7.9). Catalysed by UTP--glucose-1-phosphate uridylyltransferase: galU (N7U68_12810).
* UDP-glucose => UDP-glucuronate. UDP-glucose + H2O + 2 NAD+ <=> UDP-glucuronate + 2 NADH + 2 H+ (R00286, EC 1.1.1.22). Catalysed by UDPglucose 6-dehydrogenase: N7U68_17380.
* Thiamine => Thiamin diphosphate. ATP + Thiamine <=> AMP + Thiamin diphosphate (R00619, EC 2.7.6.2). Catalysed by thiamine pyrophosphokinase: N7U68_01870.
* 3-Aminopropanal => beta-Alanine. 3-Aminopropanal + NAD+ + H2O <=> beta-Alanine + NADH + H+ (R00904, EC 1.2.1.3). Catalysed by aldehyde dehydrogenase (NAD+): N7U68_00010, N7U68_00275, N7U68_06410, N7U68_12460, N7U68_16570.
* 4-Amino-4-deoxychorismate => 4-Aminobenzoate. 4-Amino-4-deoxychorismate <=> 4-Aminobenzoate + Pyruvate (R05553, EC 4.1.3.38). Catalysed by 4-amino-4-deoxychorismate lyase: N7U68_07020.
* Phylloquinone => Phylloquinol. Phylloquinone + NADH + H+ <=> Phylloquinol + NAD+ (R03816, EC 1.6.5.2). Catalysed by NAD(P)H dehydrogenase (quinone): N7U68_08070; NAD(P)H dehydrogenase (quinone): wrbA (N7U68_00480), N7U68_14820, wrbA (N7U68_20200).
* Heme => Heme O. Heme + H2O + trans,trans-Farnesyl diphosphate <=> Heme O + Diphosphate (R07411, EC 2.5.1.141). Catalysed by heme o synthase: cyoE (N7U68_15505).
* Heme O => Heme A. Heme O + H2O + 2 Acceptor <=> Heme A + 2 Reduced acceptor (R07412, EC 1.17.99.9). Catalysed by heme a synthase: N7U68_04175.
* GTP => 7,8-Dihydroneopterin 3'-triphosphate. GTP + H2O <=> 7,8-Dihydroneopterin 3'-triphosphate + Formate (R00424, EC 3.5.4.16). Catalysed by GTP cyclohydrolase IB: folE2 (N7U68_12020).
* 4-Methyl-5-(2-phosphooxyethyl)thiazole + 4-Amino-5-hydroxymethyl-2-methylpyrimidine diphosphate => Thiamin monophosphate. 4-Amino-5-hydroxymethyl-2-methylpyrimidine diphosphate + 4-Methyl-5-(2-phosphooxyethyl)thiazole <=> Diphosphate + Thiamin monophosphate (R03223, EC 2.5.1.3). Catalysed by thiamine-phosphate pyrophosphorylase: N7U68_04185, thiE, N7U68_19515.
* Menaquinone => Menaquinol. Menaquinone + H+ + NADH <=> Menaquinol + NAD+ (R02964, EC 1.6.5.2). Catalysed by NAD(P)H dehydrogenase (quinone): N7U68_08070; NAD(P)H dehydrogenase (quinone): wrbA, N7U68_14820.
* Dihydrofolate <=> Folate. Dihydrofolate + NAD+ <=> Folate + NADH + H+ (R02235, EC 1.5.1.3). Catalysed by dihydrofolate reductase: N7U68_17810.
* Folate => Tetrahydrofolate. Tetrahydrofolate + 2 NAD+ <=> Folate + 2 NADH + 2 H+ (R00937, EC 1.5.1.3). Catalysed by dihydrofolate reductase: N7U68_17810.
* Tetrahydrofolate <=> THF-L-glutamate. ATP + Tetrahydrofolate + L-Glutamate <=> ADP + Orthophosphate + THF-L-glutamate (R00942, EC 6.3.2.17). Catalysed by dihydrofolate synthase / folylpolyglutamate synthase: N7U68_09440.
* Folate => Tetrahydrofolate. Tetrahydrofolate + 2 NADP+ <=> Folate + 2 NADPH + 2 H+ (R00940, EC 1.5.1.3). Catalysed by dihydrofolate reductase: N7U68_17810.
* Dihydrofolate <=> Folate. Dihydrofolate + NADP+ <=> Folate + NADPH + H+ (R02236, EC 1.5.1.3). Catalysed by dihydrofolate reductase: N7U68_17810.
* UDP-glucuronate <=> UDP-D-galacturonate (R01385, EC 5.1.3.6). Catalysed by UDP-glucuronate 4-epimerase: N7U68_17395.
* Thiamine => 5-(2-Hydroxyethyl)-4-methylthiazole + 4-Amino-5-hydroxymethyl-2-methylpyrimidine. Thiamine + H2O <=> 4-Amino-5-hydroxymethyl-2-methylpyrimidine + 5-(2-Hydroxyethyl)-4-methylthiazole + H+ (R02133, EC 3.5.99.2). Catalysed by thiaminase (transcriptional activator TenA): tenA (N7U68_17290).
* 4-Amino-5-hydroxymethyl-2-methylpyrimidine => 4-Amino-2-methyl-5-(phosphooxymethyl)pyrimidine. ATP + 4-Amino-5-hydroxymethyl-2-methylpyrimidine <=> ADP + 4-Amino-2-methyl-5-(phosphooxymethyl)pyrimidine (R03471, EC 2.7.1.49). Catalysed by hydroxymethylpyrimidine/phosphomethylpyrimidine kinase: thiD.
* 5-(2-Hydroxyethyl)-4-methylthiazole => 4-Methyl-5-(2-phosphooxyethyl)thiazole. ATP + 5-(2-Hydroxyethyl)-4-methylthiazole <=> ADP + 4-Methyl-5-(2-phosphooxyethyl)thiazole (R04448, EC 2.7.1.50). Catalysed by hydroxyethylthiazole kinase: thiM (N7U68_12505).
* Enzyme N6-(dihydrolipoyl)lysine <=> Enzyme N6-(lipoyl)lysine. Enzyme N6-(dihydrolipoyl)lysine + NAD+ <=> Enzyme N6-(lipoyl)lysine + NADH + H+ (R07618, EC 1.8.1.4). Catalysed by dihydrolipoyl dehydrogenase: lpdA (N7U68_02015), lpdA (N7U68_08525), N7U68_09045, lpdA (N7U68_16020).
* L-Methionine => S-Adenosyl-L-methionine. Orthophosphate + Diphosphate + S-Adenosyl-L-methionine <=> ATP + L-Methionine + H2O (R00177, EC 2.5.1.6). Catalysed by S-adenosylmethionine synthetase: metK (N7U68_19700).
* Nicotinamide => Nicotinate. Nicotinamide + H2O <=> Nicotinate + Ammonia (R01268, EC 3.5.1.19). Catalysed by nicotinamidase/pyrazinamidase: pncA (N7U68_12840).
* Nicotinate => Nicotinate D-ribonucleotide. Nicotinate D-ribonucleotide + Diphosphate + ADP + Orthophosphate <=> Nicotinate + 5-Phospho-alpha-D-ribose 1-diphosphate + ATP + H2O + H+ (R01724, EC 6.3.4.21). Catalysed by nicotinate phosphoribosyltransferase: pncB (N7U68_11900).
* Cob(I)alamin => Cobamide coenzyme. ATP + Cob(I)alamin <=> Triphosphate + Cobamide coenzyme (R01492, EC 2.5.1.17). Catalysed by cob(I)alamin adenosyltransferase: N7U68_07405; cob(I)alamin adenosyltransferase: cobO.
* 3-(4-Hydroxyphenyl)pyruvate => Homogentisate. 3-(4-Hydroxyphenyl)pyruvate + Oxygen <=> Homogentisate + CO2 (R02521, EC 1.13.11.27). Catalysed by 4-hydroxyphenylpyruvate dioxygenase: hppD (N7U68_05775).
* L-Cysteine => [Enzyme]-S-sulfanylcysteine. [Enzyme]-cysteine + L-Cysteine <=> [Enzyme]-S-sulfanylcysteine + L-Alanine (R07460, EC 2.8.1.7). Catalysed by cysteine desulfurase: N7U68_04115.
* Reduced FMN => Dimethylbenzimidazole. Reduced FMN + Oxygen <=> Dimethylbenzimidazole + D-Erythrose 4-phosphate + H2O (R09083, EC 1.13.11.79). Catalysed by 5,6-dimethylbenzimidazole synthase: bluB (N7U68_09555).
* 7,8-Dihydrobiopterin => Tetrahydrobiopterin. Tetrahydrobiopterin + NADP+ <=> 7,8-Dihydrobiopterin + NADPH + H+ (R11765, EC 1.5.1.3). Catalysed by dihydrofolate reductase: N7U68_17810.
* THF-polyglutamate <=> THF-polyglutamate. ATP + THF-polyglutamate(n) + L-Glutamate <=> ADP + Orthophosphate + THF-polyglutamate(n+1) (R04241, EC 6.3.2.17). Catalysed by dihydrofolate synthase / folylpolyglutamate synthase: N7U68_09440.

Modules complete in this genome
* C1-unit interconversion, prokaryotes (M00140)
* Glutathione biosynthesis, glutamate => glutathione (M00118)
* Coenzyme A biosynthesis, pantothenate => CoA (M00120)
* Cobalamin biosynthesis, cobyrinate a,c-diamide => cobalamin (M00122)
* Lipoic acid biosynthesis, plants and bacteria, octanoyl-ACP => dihydrolipoyl-E2/H (M00881)
* Molybdenum cofactor biosynthesis, GTP => molybdenum cofactor (M00880)
